One subsystem of SRR9206235.asm1 (Gibbons-Lab/2021_microbiome_course_data), a genome-scale metabolic model of an organism or community that the file does not name: 3 reactions and 4 genes.
The model file names no subsystems; reactions are grouped by the subsystem or pathway that their identifiers have in BiGG, VMH, KEGG or MetaCyc, so a group may be only a fragment of its pathway.

1. Menaquinol oxidase  71 protons
   2 H+ [cytosol] + Menaquinol 7 [cytosol] + 0.5 O2 [cytosol] → H2O [cytosol] + 2 H+ [extracellular space] + Menaquinone 7 [cytosol]
   Genes: k141_60_126 or (k141_16_143 and k141_60_126)

2. NADH dehydrogenase  Menaquinone 7  no proton
   H+ + Menaquinone 7 + NADH → Menaquinol 7 + NAD+  (cytosol)
   Genes: k141_59_29

3. Nitrate reductase
   2 H+ [cytosol] + Menaquinol 7 [cytosol] + Nitrate [cytosol] → H2O [cytosol] + 2 H+ [extracellular space] + Menaquinone 7 [cytosol] + Nitrite [cytosol]
   Genes: k141_19_6

Genes: k141_60_126, k141_16_143, k141_59_29, k141_19_6

Subsystem: Membrane bioenergetics